Starch and sucrose metabolism in Bacteroides stercoris ATCC 43183
Subsystem of EMBL GEMs Bacteroides stercoris ATCC 43183, a genome-scale metabolic model of Bacteroides stercoris ATCC 43183. It holds 3 reactions and 5 genes.
The model file names no subsystems; reactions are grouped by the subsystem or pathway that their identifiers have in BiGG, VMH, KEGG or MetaCyc, so a group may be only a fragment of its pathway.

reaction | equation | compartment | EC | gene rule | PMID
Beta-glucosidase | H2O + Cellobiose → 2 D-Glucose | cytosol | 3.2.1.74 | BACSTE_RS15140 | -
Alpha glucosidase | H2O + Maltose → 2 D-Glucose | cytosol | 3.2.1.20 | BACSTE_RS07140 or BACSTE_RS11600 or BACSTE_RS14135 | -
Maltose phosphorylase | Maltose + Phosphate → D-Glucose + Beta D Glucose 1 phosphate | cytosol | 2.4.1.8 | BACSTE_RS07085 | -

Genes: BACSTE_RS15140, BACSTE_RS07140, BACSTE_RS11600, BACSTE_RS14135, BACSTE_RS07085